One subsystem of SRR9205593.asm1 (Gibbons-Lab/2021_microbiome_course_data), a genome-scale metabolic model of an organism or community that the file does not name: 3 reactions and 2 genes.
The model file names no subsystems; reactions are grouped by the subsystem or pathway that their identifiers have in BiGG, VMH, KEGG or MetaCyc, so a group may be only a fragment of its pathway.

1. 4 amino 5 hydroxymethyl 2 methylpyrimidine synthetase
   5-amino-1-(5-phospho-D-ribosyl)imidazole + 2 H+ -> 4-Amino-5-hydroxymethyl-2-methylpyrimidine + Glycolaldehyde + Phosphate  (cytosol)
   Genes: k141_92_10
   MetaNetX MNXR95632

2. Thiazole synthesis from xylulose
   L-Cysteine + 1-deoxy-D-xylulose + Oxidized ferredoxin + L-Tyrosine -> 4-Hydroxy-benzyl alcohol + 4-Methyl-5-(2-hydroxyethyl)-thiazole + CO2 + Reduced ferredoxin + H2O + 2 H+ + Ammonium + Pyruvate  (cytosol)
   Genes: k141_92_9
   MetaNetX MNXR104863

3. Thiaminase, EC 3.5.99.2
   H2O + Thiamin -> 4-Amino-5-hydroxymethyl-2-methylpyrimidine + 4-Methyl-5-(2-hydroxyethyl)-thiazole + H+  (cytosol)
   MetaNetX MNXR138876

Genes: k141_92_10, k141_92_9

Subsystem: Thiamine metabolism